One subsystem of agita_genomic (mishakula-group/Dechloromonas_agitata_GSM), a genome-scale metabolic model of an organism or community that the file does not name: 11 reactions and 3 genes.

reaction | equation | compartment | EC | gene rule | PMID
2-phospho-D-glycerate hydro-lyase (phosphoenolpyruvate-forming) | 2-Phospho-D-glycerate-c0 <-> H2O-c0 + Phosphoenolpyruvate-c0 | cytosol | 4.2.1.11 | NZ_KI912532_1_2787620_2786340 | -
3-Phospho-D-erythronate hydro-lyase | 3-Phospho-D-erythronate <-> H2O-c0 + Phosphoenol-4-deoxy-3-tetrulosonate | cytosol | 4.2.1.11 | NZ_KI912532_1_2787620_2786340 | -
ATP:pyruvate 2-O-phosphotransferase | H+-c0 + ADP-c0 + Phosphoenolpyruvate-c0 -> Pyruvate-c0 + ATP-c0 | cytosol | 2.7.1.40 | NZ_KI912532_1_320533_321948 | -
GTP:pyruvate 2-O-phosphotransferase | H+-c0 + Phosphoenolpyruvate-c0 + GDP-c0 -> Pyruvate-c0 + GTP-c0 | cytosol | 2.7.1.40 | NZ_KI912532_1_320533_321948 | -
CTP:pyruvate 2-O-phosphotransferase | H+-c0 + Phosphoenolpyruvate-c0 + CDP-c0 -> Pyruvate-c0 + CTP-c0 | cytosol | 2.7.1.40 | NZ_KI912532_1_320533_321948 | -
UTP:pyruvate 2-O-phosphotransferase | H+-c0 + UDP-c0 + Phosphoenolpyruvate-c0 -> Pyruvate-c0 + UTP-c0 | cytosol | 2.7.1.40 | NZ_KI912532_1_320533_321948 | -
ITP:pyruvate 2-O-phosphotransferase | H+-c0 + Phosphoenolpyruvate-c0 + IDP-c0 -> Pyruvate-c0 + ITP-c0 | cytosol | 2.7.1.40 | NZ_KI912532_1_320533_321948 | -
dATP:pyruvate 2-O-phosphotransferase | H+-c0 + Phosphoenolpyruvate-c0 + dADP-c0 -> Pyruvate-c0 + dATP-c0 | cytosol | 2.7.1.40 | NZ_KI912532_1_320533_321948 | -
dGTP:pyruvate 2-O-phosphotransferase | H+-c0 + Phosphoenolpyruvate-c0 + dGDP-c0 -> Pyruvate-c0 + dGTP-c0 | cytosol | 2.7.1.40 | NZ_KI912532_1_320533_321948 | -
NTP:pyruvate O2-phosphotransferase | H+-c0 + Phosphoenolpyruvate-c0 + NDP -> Pyruvate-c0 + NTP | cytosol | 2.7.1.40 | NZ_KI912532_1_320533_321948 | -
2-Phospho-D-glycerate 2,3-phosphomutase | 2-Phospho-D-glycerate-c0 <-> 3-Phosphoglycerate-c0 | cytosol | 5.4.2.12 | NZ_KI912532_1_602523_600925 | -

Genes: NZ_KI912532_1_320533_321948, NZ_KI912532_1_2787620_2786340, NZ_KI912532_1_602523_600925

Subsystem: Entner-Doudoroff pathway III (semi-phosphorylative)